P3_C2 (Mvgnu/glyclact): Cell Envelope Biosynthesis
Organism: an organism or community that the file does not name
45 reactions and 29 genes.
The model file names no subsystems; reactions are grouped by the subsystem or pathway that their identifiers have in BiGG, VMH, KEGG or MetaCyc, so a group may be only a fragment of its pathway.

1. D-alanine-D-alanine ligase (reversible) (ALAALAr), EC 6.3.2.4
   2 D-Alanine + ATP ⇌ ADP + D-Alanyl-D-alanine + H+ + Phosphate  (cytosol)
   Genes: JDLLKACB_01677 or JDLLKACB_03052

2. UDP-N-acetylmuramoyl-L-alanyl-D-glutamyl-meso-2,6-diaminopimeloyl-D-alanyl-D-alanine synthetase (UGMDDS), EC 6.3.2.10
   D-Alanyl-D-alanine + ATP + UDP-N-acetylmuramoyl-L-alanyl-D-gamma-glutamyl-meso-2,6-diaminopimelate → ADP + H+ + Phosphate + UDP-N-acetylmuramoyl-L-alanyl-D-glutamyl-meso-2,6-diaminopimeloyl-D-alanyl-D-alanine  (cytosol)
   Genes: JDLLKACB_01120

3. Phospho-N-acetylmuramoyl-pentapeptide-transferase (meso-2,6-diaminopimelate) (PAPPT3), EC 2.7.8.13
   Undecaprenyl phosphate + UDP-N-acetylmuramoyl-L-alanyl-D-glutamyl-meso-2,6-diaminopimeloyl-D-alanyl-D-alanine → Undecaprenyl-diphospho-N-acetylmuramoyl-L-alanyl-D-glutamyl-meso-2,6-diaminopimeloyl-D-alanyl-D-alanine + UMP  (cytosol)
   Genes: JDLLKACB_01121

4. UDP-N-acetylglucosamine-N-acetylmuramyl-(pentapeptide)pyrophosphoryl-undecaprenol N-acetylglucosamine transferase (UAGPT3), EC 2.4.1.227
   UDP-N-acetyl-D-glucosamine + Undecaprenyl-diphospho-N-acetylmuramoyl-L-alanyl-D-glutamyl-meso-2,6-diaminopimeloyl-D-alanyl-D-alanine → H+ + Undecaprenyl-diphospho-N-acetylmuramoyl-(N-acetylglucosamine)-L-ala-D-glu-meso-2,6-diaminopimeloyl-D-ala-D-ala + UDP  (cytosol)
   Genes: JDLLKACB_01124

5. Fatty-acid-CoA ligase (decanoate transport via vectoral Co-A coupling) (FACOAL100t2pp)
   ATP [cytosol] + CoA [cytosol] + Decanoate (n-C10:0) [periplasm] + H+ [periplasm] → AMP [cytosol] + Decanoyl-CoA (n-C10:0CoA) [cytosol] + H+ [cytosol] + Diphosphate [cytosol]
   Genes: JDLLKACB_02395

6. Fatty-acid-CoA thioesterase (decanoate) (FACOAE100), EC 3.1.2.2
   Decanoyl-CoA (n-C10:0CoA) + H2O → CoA + Decanoate (n-C10:0) + H+  (cytosol)
   Genes: JDLLKACB_01592

7. Fatty-acid-CoA ligase (dodecanoate transport via vectoral Co-A coupling) (FACOAL120t2pp)
   ATP [cytosol] + CoA [cytosol] + Dodecanoate (n-C12:0) [periplasm] + H+ [periplasm] → AMP [cytosol] + Dodecanoyl-CoA (n-C12:0CoA) [cytosol] + H+ [cytosol] + Diphosphate [cytosol]
   Genes: JDLLKACB_02395

8. Fatty-acid-CoA thioesterase (dodecanoate) (FACOAE120), EC 3.1.2.2
   Dodecanoyl-CoA (n-C12:0CoA) + H2O → CoA + Dodecanoate (n-C12:0) + H+  (cytosol)
   Genes: JDLLKACB_01592

9. Acyl-[acyl-carrier-protein] synthetase  (n-C12:0) (AACPS7), EC 6.2.1.
   Acyl carrier protein + ATP + Dodecanoate (n-C12:0) → AMP + Dodecanoyl-ACP (n-C12:0ACP) + Diphosphate  (cytosol)
   Genes: JDLLKACB_02891

10. Fatty-acid-CoA ligase (tetradecanoate transport via vectoral Co-A coupling) (FACOAL140t2pp)
   ATP [cytosol] + CoA [cytosol] + H+ [periplasm] + Tetradecanoate (n-C14:0) [periplasm] → AMP [cytosol] + H+ [cytosol] + Diphosphate [cytosol] + Tetradecanoyl-CoA (n-C14:0CoA) [cytosol]
   Genes: JDLLKACB_02395

11. Fatty-acid-CoA thioesterase (tetradecanoate) (FACOAE140), EC 3.1.2.2
   H2O + Tetradecanoyl-CoA (n-C14:0CoA) → CoA + H+ + Tetradecanoate (n-C14:0)  (cytosol)
   Genes: JDLLKACB_01592

12. Fatty-acid-CoA ligase (tetradecenoate transport via vectoral Co-A coupling) (FACOAL141t2pp)
   ATP [cytosol] + CoA [cytosol] + H+ [periplasm] + Tetradecenoate (n-C14:1) [periplasm] → AMP [cytosol] + H+ [cytosol] + Diphosphate [cytosol] + Tetradecenoyl-CoA (n-C14:1CoA) [cytosol]
   Genes: JDLLKACB_02395

13. Fatty-acid-CoA thioesterase (tetradecenoate) (FACOAE141)
   H2O + Tetradecenoyl-CoA (n-C14:1CoA) → CoA + H+ + Tetradecenoate (n-C14:1)  (cytosol)
   Genes: JDLLKACB_01592

14. Acyl-[acyl-carrier-protein] synthetase  (n-C14:1) (AACPS2), EC 6.2.1.20
   Acyl carrier protein + ATP + Tetradecenoate (n-C14:1) → AMP + Diphosphate + Cis-tetradec-7-enoyl-[acyl-carrier protein] (n-C14:1)  (cytosol)
   Genes: JDLLKACB_02891

15. Fatty-acid-CoA ligase (hexadecanoate transport via vectoral Co-A coupling) (FACOAL160t2pp)
   ATP [cytosol] + CoA [cytosol] + H+ [periplasm] + Hexadecanoate (n-C16:0) [periplasm] → AMP [cytosol] + H+ [cytosol] + Palmitoyl-CoA (n-C16:0CoA) [cytosol] + Diphosphate [cytosol]
   Genes: JDLLKACB_02395

16. Fatty-acid-CoA thioesterase (hexadecanoate) (FACOAE160), EC 3.1.2.2, 3.1.2.22
   H2O + Palmitoyl-CoA (n-C16:0CoA) → CoA + H+ + Hexadecanoate (n-C16:0)  (cytosol)
   Genes: JDLLKACB_01592

17. Fatty-acid-CoA ligase (hexadecenoate transport via vectoral Co-A coupling) (FACOAL161t2pp)
   ATP [cytosol] + CoA [cytosol] + H+ [periplasm] + Hexadecenoate (n-C16:1) [periplasm] → AMP [cytosol] + H+ [cytosol] + Hexadecenoyl-CoA (n-C16:1CoA) [cytosol] + Diphosphate [cytosol]
   Genes: JDLLKACB_02395

18. Fatty-acid-CoA thioesterase (hexadecenoate) (FACOAE161)
   H2O + Hexadecenoyl-CoA (n-C16:1CoA) → CoA + H+ + Hexadecenoate (n-C16:1)  (cytosol)
   Genes: JDLLKACB_01592

19. Acyl-[acyl-carrier-protein] synthetase  (n-C16:1) (AACPS4)
   Acyl carrier protein + ATP + Hexadecenoate (n-C16:1) → AMP + Cis-hexadec-9-enoyl-[acyl-carrier protein] (n-C16:1) + Diphosphate  (cytosol)
   Genes: JDLLKACB_02891

20. Fatty-acid-CoA ligase (octadecanoate transport via vectoral Co-A coupling) (FACOAL180t2pp)
   ATP [cytosol] + CoA [cytosol] + H+ [periplasm] + Octadecanoate (n-C18:0) [periplasm] → AMP [cytosol] + H+ [cytosol] + Diphosphate [cytosol] + Stearoyl-CoA (n-C18:0CoA) [cytosol]
   Genes: JDLLKACB_02395

21. Fatty-acid-CoA thioesterase (octadecanoate) (FACOAE180), EC 3.1.2.2
   H2O + Stearoyl-CoA (n-C18:0CoA) → CoA + H+ + Octadecanoate (n-C18:0)  (cytosol)
   Genes: JDLLKACB_01418 or JDLLKACB_01592

22. Fatty-acid-CoA ligase (octadecenoate transport via vectoral Co-A coupling) (FACOAL181t2pp)
   ATP [cytosol] + CoA [cytosol] + H+ [periplasm] + Octadecenoate (n-C18:1) [periplasm] → AMP [cytosol] + H+ [cytosol] + Octadecenoyl-CoA (n-C18:1CoA) [cytosol] + Diphosphate [cytosol]
   Genes: JDLLKACB_02395

23. Fatty-acid-CoA thioesterase (octadecenoate) (FACOAE181)
   H2O + Octadecenoyl-CoA (n-C18:1CoA) → CoA + H+ + Octadecenoate (n-C18:1)  (cytosol)
   Genes: JDLLKACB_01592

24. Fatty-acid-CoA ligase (hexanoate transport via vectoral Co-A coupling) (FACOAL60t2pp)
   ATP [cytosol] + CoA [cytosol] + H+ [periplasm] + Hexanoate (n-C6:0) [periplasm] → AMP [cytosol] + H+ [cytosol] + Hexanoyl-CoA (n-C6:0CoA) [cytosol] + Diphosphate [cytosol]
   Genes: JDLLKACB_02395

25. Fatty-acid-CoA thioesterase (hexanoate) (FACOAE60)
   H2O + Hexanoyl-CoA (n-C6:0CoA) → CoA + H+ + Hexanoate (n-C6:0)  (cytosol)
   Genes: JDLLKACB_01592

26. Fatty-acid-CoA ligase (octanoate transport via vectoral Co-A coupling) (FACOAL80t2pp)
   ATP [cytosol] + CoA [cytosol] + H+ [periplasm] + Octanoate (n-C8:0) [periplasm] → AMP [cytosol] + H+ [cytosol] + Octanoyl-CoA (n-C8:0CoA) [cytosol] + Diphosphate [cytosol]
   Genes: JDLLKACB_02395

27. Fatty-acid-CoA thioesterase (octanoate) (FACOAE80)
   H2O + Octanoyl-CoA (n-C8:0CoA) → CoA + H+ + Octanoate (n-C8:0)  (cytosol)
   Genes: JDLLKACB_01592

28. Acyl-[acyl-carrier-protein] synthetase  (n-C8:0) (AACPS9), EC 6.2.1.
   Acyl carrier protein + ATP + Octanoate (n-C8:0) → AMP + Octanoyl-ACP (n-C8:0ACP) + Diphosphate  (cytosol)
   Genes: JDLLKACB_02891

29. Fatty-acyl-ACP hydrolase (FA80ACPHi), EC 3.1.2.21
   H2O + Octanoyl-ACP (n-C8:0ACP) → Acyl carrier protein + H+ + Octanoate (n-C8:0)  (cytosol)
   Genes: JDLLKACB_00896

30. Glucosamine-1-phosphate N-acetyltransferase (G1PACT), EC 2.3.1.157, 2.3.1.4
   Acetyl-CoA + D-Glucosamine 1-phosphate → N-Acetyl-D-glucosamine 1-phosphate + CoA + H+  (cytosol)
   Genes: JDLLKACB_00068 or JDLLKACB_03554

31. UDP-N-acetylglucosamine diphosphorylase (UAGDP), EC 2.7.7.23
   N-Acetyl-D-glucosamine 1-phosphate + H+ + UTP → Diphosphate + UDP-N-acetyl-D-glucosamine  (cytosol)
   Genes: JDLLKACB_00068 or JDLLKACB_00145 or JDLLKACB_03554

32. UDP-N-acetylglucosamine 1-carboxyvinyltransferase (UAGCVT), EC 2.5.1.7
   Phosphoenolpyruvate + UDP-N-acetyl-D-glucosamine → Phosphate + UDP-N-acetyl-3-O-(1-carboxyvinyl)-D-glucosamine  (cytosol)
   Genes: JDLLKACB_01680

33. UDP-N-acetylenolpyruvoylglucosamine reductase (UAPGR), EC 1.3.1.98
   H+ + NADPH + UDP-N-acetyl-3-O-(1-carboxyvinyl)-D-glucosamine → NADP+ + UDP-N-acetylmuramate  (cytosol)
   Genes: JDLLKACB_00502 or JDLLKACB_01806

34. UDP-N-acetylmuramoyl-L-alanine synthetase (UAMAS), EC 6.3.2.8
   L-Alanine + ATP + UDP-N-acetylmuramate → ADP + H+ + Phosphate + UDP-N-acetylmuramoyl-L-alanine  (cytosol)
   Genes: JDLLKACB_01125

35. UDP-N-acetylmuramoyl-L-alanyl-D-glutamate synthetase (UAMAGS), EC 6.3.2.9
   ATP + D-Glutamate + UDP-N-acetylmuramoyl-L-alanine → ADP + H+ + Phosphate + UDP-N-acetylmuramoyl-L-alanyl-D-glutamate  (cytosol)
   Genes: JDLLKACB_01122

36. UDP-N-acetylmuramoyl-L-alanyl-D-glutamyl-meso-2,6-diaminopimelate synthetase (UAAGDS), EC 6.3.2.13
   Meso-2,6-Diaminoheptanedioate + ATP + UDP-N-acetylmuramoyl-L-alanyl-D-glutamate → ADP + H+ + Phosphate + UDP-N-acetylmuramoyl-L-alanyl-D-gamma-glutamyl-meso-2,6-diaminopimelate  (cytosol)
   Genes: JDLLKACB_01865

37. UTP-glucose-1-phosphate uridylyltransferase (irreversible) (GALUi), EC 2.7.7.64, 2.7.7.9
   D-Glucose 1-phosphate + H+ + UTP → Diphosphate + UDPglucose  (cytosol)
   Genes: JDLLKACB_00282

38. Glutamine-fructose-6-phosphate transaminase (GF6PTA), EC 2.6.1.16
   D-Fructose 6-phosphate + L-Glutamine → D-Glucosamine 6-phosphate + L-Glutamate  (cytosol)
   Genes: JDLLKACB_02376 or JDLLKACB_03327

39. Phosphoglucosamine mutase (PGAMT), EC 5.4.2.10
   D-Glucosamine 1-phosphate ⇌ D-Glucosamine 6-phosphate  (cytosol)
   Genes: JDLLKACB_02341

40. Glutamate racemase (GLUR), EC 5.1.1.3
   D-Glutamate ⇌ L-Glutamate  (cytosol)
   Genes: JDLLKACB_00063

41. Mannose-1-phosphate guanylyltransferase (GDP) (MAN1PT2), EC 2.7.7.22
   GDP + H+ + D-Mannose 1-phosphate → GDP-D-mannose + Phosphate  (cytosol)
   Genes: JDLLKACB_00104

42. GDP-mannose mannosyl hydrolase (GDPMNH)
   GDP-D-mannose + H2O → GDP + H+ + D-Mannose  (cytosol)

43. Myo-inositol 1-phosphatase (MI1PP), EC 3.1.3.25
   H2O + 1D-myo-Inositol 1-phosphate → Myo-Inositol + Phosphate  (cytosol)
   Genes: JDLLKACB_01760 or JDLLKACB_03702

44. Undecaprenyl-diphosphatase (UDCPDP)
   H2O + Undecaprenyl diphosphate → H+ + Phosphate + Undecaprenyl phosphate  (cytosol)
   Genes: JDLLKACB_00432 or JDLLKACB_01550

Boundary reactions, extracellular space, leaves the system: Undecaprenyl phosphate.

Genes: JDLLKACB_02891, JDLLKACB_01677, JDLLKACB_03052, JDLLKACB_00896, JDLLKACB_01592, JDLLKACB_01418, JDLLKACB_02395, JDLLKACB_00068, JDLLKACB_03554, JDLLKACB_00282, JDLLKACB_02376, JDLLKACB_03327, JDLLKACB_00063, JDLLKACB_00104, JDLLKACB_01760, JDLLKACB_03702, JDLLKACB_01121, JDLLKACB_02341, JDLLKACB_01865, JDLLKACB_01680, JDLLKACB_00145, JDLLKACB_01124, JDLLKACB_01122, JDLLKACB_01125, JDLLKACB_00502, JDLLKACB_01806, JDLLKACB_00432, JDLLKACB_01550, JDLLKACB_01120